A KEGG organism pathway
Organism: Flavobacterium sp. SLB02 (Prokaryotes > Bacteria > Bacteroidota > Flavobacterium)
Projected from a reference pathway through KEGG orthologs, so not all of it need apply to this organism.
Only part of this genome's gene assignments is listed here.

## Reactions
  GTP => Formamidopyrimidine nucleoside triphosphate. GTP + H2O <=> Formamidopyrimidine nucleoside triphosphate (R00428, EC 3.5.4.16). Catalysed by GTP cyclohydrolase IA: folE (GIY83_13690).
  Formamidopyrimidine nucleoside triphosphate => 2,5-Diaminopyrimidine nucleoside triphosphate. Formamidopyrimidine nucleoside triphosphate + H2O <=> 2,5-Diaminopyrimidine nucleoside triphosphate + Formate (R05046, EC 3.5.4.16). Catalysed by GTP cyclohydrolase IA: folE.
  2,5-Diaminopyrimidine nucleoside triphosphate <=> 2,5-Diamino-6-(5'-triphosphoryl-3',4'-trihydroxy-2'-oxopentyl)-amino-4-oxopyrimidine (R05048, EC 3.5.4.16). Catalysed by GTP cyclohydrolase IA: folE.
  2,5-Diamino-6-(5'-triphosphoryl-3',4'-trihydroxy-2'-oxopentyl)-amino-4-oxopyrimidine => 7,8-Dihydroneopterin 3'-triphosphate. 7,8-Dihydroneopterin 3'-triphosphate + H2O <=> 2,5-Diamino-6-(5'-triphosphoryl-3',4'-trihydroxy-2'-oxopentyl)-amino-4-oxopyrimidine (R04639, EC 3.5.4.16). Catalysed by GTP cyclohydrolase IA: folE.
  7,8-Dihydroneopterin 3'-triphosphate => 7,8-Dihydroneopterin. 7,8-Dihydroneopterin 3'-triphosphate + 3 H2O <=> 7,8-Dihydroneopterin + 3 Orthophosphate (R04620, EC 3.1.3.1). Catalysed by alkaline phosphatase: GIY83_16105.
  7,8-Dihydroneopterin => 6-(Hydroxymethyl)-7,8-dihydropterin. 7,8-Dihydroneopterin <=> Glycolaldehyde + 6-(Hydroxymethyl)-7,8-dihydropterin (R03504, EC 4.1.2.25). Catalysed by 7,8-dihydroneopterin aldolase/epimerase/oxygenase: folB (GIY83_19860).
  6-(Hydroxymethyl)-7,8-dihydropterin => Dihydropteroate. 6-(Hydroxymethyl)-7,8-dihydropterin + 4-Aminobenzoate <=> Dihydropteroate + H2O (R03066, EC 2.5.1.15). Catalysed by dihydropteroate synthase: folP (GIY83_11540).
  6-Hydroxymethyl-7,8-dihydropterin diphosphate => Dihydropteroate. 6-Hydroxymethyl-7,8-dihydropterin diphosphate + 4-Aminobenzoate <=> Diphosphate + Dihydropteroate (R03067, EC 2.5.1.15). Catalysed by dihydropteroate synthase: folP.
  GTP => 2,5-Diamino-6-(5-phospho-D-ribosylamino)pyrimidin-4(3H)-one. GTP + 4 H2O <=> Formate + 2,5-Diamino-6-(5-phospho-D-ribosylamino)pyrimidin-4(3H)-one + 2 Orthophosphate (R00425, EC 3.5.4.25). Catalysed by 3,4-dihydroxy 2-butanone 4-phosphate synthase / GTP cyclohydrolase II: ribB (GIY83_14705).
  6-Carboxy-5,6,7,8-tetrahydropterin => 7-Carboxy-7-carbaguanine. 6-Carboxy-5,6,7,8-tetrahydropterin <=> 7-Carboxy-7-carbaguanine + Ammonia (R10002, EC 4.3.99.3). Catalysed by 7-carboxy-7-deazaguanine synthase: GIY83_22405.
  GTP => (8S)-3',8-Cyclo-7,8-dihydroguanosine 5'-triphosphate. GTP + S-Adenosyl-L-methionine + Reduced acceptor <=> (8S)-3',8-Cyclo-7,8-dihydroguanosine 5'-triphosphate + 5'-Deoxyadenosine + L-Methionine + Acceptor (R09394, EC 4.1.99.22). Catalysed by GTP 3',8-cyclase: moaA (GIY83_02630).
  7,8-Dihydroneopterin => 7,8-Dihydroxanthopterin. 7,8-Dihydroneopterin + Oxygen <=> 7,8-Dihydroxanthopterin + Formate + Glycolaldehyde (R11037, EC 1.13.11.81). Catalysed by 7,8-dihydroneopterin aldolase/epimerase/oxygenase: folB.
  7,8-Dihydroneopterin <=> 7,8-Dihydromonapterin (R11073, EC 5.1.99.8). Catalysed by 7,8-dihydroneopterin aldolase/epimerase/oxygenase: folB.

The pathway described above: Folate biosynthesis - Flavobacterium sp. SLB02
KEGG pathway flz00790
Class: Metabolism > Metabolism of cofactors and vitamins
